Organism: Citrobacter amalonaticus Y19
Category: Metabolite Pathway / Metabolic
Propagated by homology from SMP0000791

Summary
L-Alanine is an essential component of both proteins and Peptidoglycan. Peptidoglycan also contain about three molecules of D-alanine for every L-alanine, comprising of only about 10% of the total alanine synthesized flowing into peptidoglycan. (More info can be found at L-alanine metabolism pathway: PW000788 or SMP0000810) In this pathway, D-amino acid dehydrogenase degrades D-alanine to form pyruvate, pyruvate then serving as a source of carbon for central metabolism. D-alanine can be formed by either biosynthetic alanine racemase or catabolic alanine racemase. D-alanine is required for forming cell wall peptidoglycan (murein). D-alanine is metabolized by ATP driven D-alanine ligase A and B resulting in D-alanyl-D-alanine. This product is incorporated into peptidoglycan biosynthesis.

Pathway: D-Alanine Metabolism (SMP0379485)